One subsystem of 1262991.0 (lanl/friendlyNets), a genome-scale metabolic model of Firmicutes bacterium CAG:882: 9 reactions and 8 genes.
The model file names no subsystems; reactions are grouped by the subsystem or pathway that their identifiers have in BiGG, VMH, KEGG or MetaCyc, so a group may be only a fragment of its pathway.

1. 5-methyltetrahydrofolate:NADP+ oxidoreductase, EC 1.5.1.20
   NADP + 5-Methyltetrahydrofolate <=> NADPH + 5-10-Methylenetetrahydrofolate + H+  (cytosol)
   Genes: CDD65924.1 or CDD66281.1

2. 5,10-methylenetetrahydrofolate:NADP+ oxidoreductase, EC 1.5.1.5
   NADP + 5-10-Methylenetetrahydrofolate <=> 5-10-Methenyltetrahydrofolate + NADPH  (cytosol)
   Genes: CDD65229.1

3. 5,10-Methenyltetrahydrofolate 5-hydrolase(decyclizing), EC 3.5.4.9
   H2O + 5-10-Methenyltetrahydrofolate <=> H+ + 10-Formyltetrahydrofolate  (cytosol)
   Genes: CDD65229.1

4. 5-Formiminotetrahydrofolate ammonia-lyase (cyclizing), EC 4.3.1.4
   NH3 + 5-10-Methenyltetrahydrofolate => 5-Formiminotetrahydrofolate + 2 H+  (cytosol)
   Genes: CDD65228.1

5. S-Aminomethyldihydrolipoylprotein:(6S)-tetrahydrofolate aminomethyltransferase (ammonia-forming), EC 2.1.2.10
   H2O + 5-10-Methenyltetrahydrofolate <=> H+ + 5-Formyltetrahydrofolate  (cytosol)
   Genes: CDD65206.1

6. 5-Formyltetrahydrofolate cyclo-ligase (ADP-forming), EC 6.3.3.2
   5-Formyltetrahydrofolate + ATP => ADP + Phosphate + 5-10-Methenyltetrahydrofolate  (cytosol)
   Genes: CDD66798.1

7. Formate:tetrahydrofolate ligase (ADP-forming), EC 6.3.4.3
   ATP + Formate + Tetrahydrofolate => ADP + Phosphate + 10-Formyltetrahydrofolate  (cytosol)
   Genes: CDD64407.1

8. 5,6,7,8-Tetrahydrofolate:NADP+ oxidoreductase, EC 1.5.1.3
   NADP + Tetrahydrofolate <=> NADPH + H+ + Dihydrofolate  (cytosol)
   Genes: CDD63479.1

9. Dihydrofolate:NADP+ oxidoreductase, EC 1.5.1.3
   Dihydrofolate + NADP <=> Folate + NADPH + H+  (cytosol)
   Genes: CDD63479.1

Genes: CDD65924.1, CDD66281.1, CDD65229.1, CDD65228.1, CDD66798.1, CDD64407.1, CDD65206.1, CDD63479.1

Subsystem: One carbon pool by folate